Pyrimidine catabolism in Finegoldia magna ACS 171 V Col3
Subsystem of AGORA2 Finegoldia magna ACS 171 V Col3, a genome-scale metabolic model of Finegoldia magna ACS 171 V Col3, version 2.01. It holds 6 reactions and 6 genes.

1. Cytidine Deaminase (CYTD), EC 3.5.4.5
   Cytidine + Water + proton → Ammonium + Uridine  (cytosol)
   Genes: HMPREF9261_RS06115

2. Pyrimidine-Nucleoside Phosphorylase (Uracil) (PYNP2r), EC 2.4.2.2, 2.4.2.3
   hydrogenphosphate + Uridine ⇌ alpha-D-Ribose 1-phosphate + uracil  (cytosol)
   Genes: HMPREF9261_RS08545

3. DCMP Deaminase (DCMPDA), EC 3.5.4.12
   dCMP + Water + proton ⇌ dUMP + Ammonium  (cytosol)
   Genes: HMPREF9261_RS08150

4. Deoxycytidine Deaminase (DCYTD), EC 3.5.4.5
   Deoxycytidine + Water + proton → Deoxyuridine + Ammonium  (cytosol)
   Genes: HMPREF9261_RS06115

5. NAD dependent dihydoorotic acid dehydrogenase (DHORDnad)
   (S)-dihydroorotate + Nicotinamide adenine dinucleotide → proton + Nicotinamide adenine dinucleotide - reduced + Orotate  (cytosol)
   Genes: 768713.4.1222_11.peg or 768713.4.1223_10.peg

6. DUTP Diphosphatase (DUTPDP), EC 3.6.1.-, 3.6.1.23, 3.6.1.9
   dUTP + Water → dUMP + proton + Diphosphate  (cytosol)
   Genes: HMPREF9261_RS05990

Genes: HMPREF9261_RS06115, HMPREF9261_RS08150, 768713.4.1222_11.peg, 768713.4.1223_10.peg, HMPREF9261_RS05990, HMPREF9261_RS08545